Bifidobacterium_longum_subsp__infantis_ATCC_15697_=_JCM_1222_SEED_model (SysBioChalmers/nomenclature-toolbox): Starch and sucrose metabolism
Organism: Bifidobacterium longum
10 reactions and 11 genes.
The model file names no subsystems; reactions are grouped by the subsystem or pathway that their identifiers have in BiGG, VMH, KEGG or MetaCyc, so a group may be only a fragment of its pathway.

1. Sucrose:orthophosphate alpha-D-glucosyltransferase, EC 2.4.1.7
   H+ + Sucrose + Phosphate <=> Glucose-1-phosphate + D-Fructose  (cytosol)
   Genes: kb|g.26583.CDS.2513 or kb|g.26583.CDS.462

2. Sucrose 6-phosphate fructohydrolase, EC 3.2.1.26
   6-Phosphosucrose + H2O <=> D-glucose-6-phosphate + D-Fructose  (cytosol)
   Genes: kb|g.26583.CDS.993

3. ATP:alpha-D-glucose-1-phosphate adenyltransferase, EC 2.7.7.27
   ATP + Glucose-1-phosphate <=> ADPglucose + PPi  (cytosol)
   Genes: kb|g.26583.CDS.1039 and

4. Maltodextrin glucosidase (maltotriose), EC 2.4.1.8, 3.2.1.20
   H2O + Amylotriose <=> D-Glucose + Maltose  (cytosol)
   Genes: kb|g.26583.CDS.2422

5. Amylomaltase (maltotriose), EC 2.4.1.25
   Maltose + Amylotriose <=> D-Glucose + Maltotetraose  (cytosol)
   Genes: kb|g.26583.CDS.2337 or kb|g.26583.CDS.788

6. Amylomaltase (maltotetraose), EC 2.4.1.25
   Maltose + Maltotetraose <=> D-Glucose + Maltopentaose  (cytosol)
   Genes: kb|g.26583.CDS.2337 or kb|g.26583.CDS.788

7. Amylomaltase (maltopentaose), EC 2.4.1.25
   Maltose + Maltopentaose <=> D-Glucose + Maltohexaose  (cytosol)
   Genes: kb|g.26583.CDS.2337 or kb|g.26583.CDS.788

8. alpha-D-Glucoside glucohydrolase, EC 3.2.1.20
   Maltose + H2O => 2 D-Glucose  (cytosol)
   Genes: kb|g.26583.CDS.2422 or kb|g.26583.CDS.39

9. 1,4-beta-D-Glucan glucohydrolase, EC 3.2.1.21
   H2O + CELB => 2 D-Glucose  (cytosol)
   Genes: kb|g.26583.CDS.1678 or kb|g.26583.CDS.295

10. beta-D-Glucoside glucohydrolase, EC 3.2.1.21
   H2O + CELB => 2 beta-D-Glucose  (cytosol)
   Genes: (kb|g.26583.CDS.1678 or kb|g.26583.CDS.295) or kb|g.26583.CDS.119